Organism: Saccharomyces cerevisiae
Category: Metabolite Pathway / Metabolic

## Description
The biosynthesis of cardiolipin (CL) begins in the endoplasmic reticulum. Glycerone phosphate interacts with an NADPH resulting in the release of NADP and glycerol 3-phosphate. Glycerol 3-phosphate reacts with glycerol-3-phosphate O-acyltransferase resulting in the release of 1-acyl-sn-glycerol 3-phosphate (lysophosphatidic acid or LysoPA). The resulting compound reacts with an acyl-CoA via lysophosphatidate acyltransferase, resulting in the release of a phosphatidic acid (PA or 1,2-diacyl-sn-glycerol 3-phosphate). Phosphatidic acid is transported to the mitochondrial outer membrane. Once in, it gets transported into the mitochondrial inner membrane. The phosphatidic acid reacts with cytidine triphosphate through a phosphatidate cytidyltransferase resulting in the release of a CDP-diacylglycerol (CDP-DG). The resulting compound reacts with a glycerol 3-phosphate through a CDP-diacylglycerol-glycerol-3-phosphate 3-phosphatidyltransferase resulting in the release of cytidine monophosphate and phosphatidylglycerophosphate (PGP). PGP reacts with phosphatidylglycerophosphatase GEP4 resulting in the release of phosphatidylglycerol (PG). PG reacts with a CDP-DG through a cardiolipin synthase resulting in the release of CL and cytidine monophosphate. Cardiolipin remodelling begins with the removal of an acyl chain to form 1-monolysocardiolipin (1-MLCL) via the lipase Cld1p. This is followed by the enzyme Taz1p transferring an acyl chain from a phospholipid (e.g. phosphatidylcholine) to reform cardiolipin.

## Proteins
Glycerol-3-phosphate O-acyltransferase 2 (GPT2, P36148); Glycerol-3-phosphate O-acyltransferase 1 (SCT1, P32784); acyl-CoA:lyso-phospholipid acyltransferase (ALE1, Q08548); Probable 1-acyl-sn-glycerol-3-phosphate acyltransferase (SLC1, P33333); Lipase 4 (TGL4, P36165); Lysophosphatidic acid:oleoyl-CoA acyltransferase 1 (LOA1, Q06508); Lipase 5 (TGL5, Q12043); CDP-diacylglycerol--glycerol-3-phosphate 3-phosphatidyltransferase (PGS1, P25578); Phosphatidate cytidylyltransferase, mitochondrial (TAM41, P53230); Phosphatidylglycerophosphatase GEP4, mitochondrial (GEP4, P38812); Protein UPS1, mitochondrial (UPS1, Q05776); Mitochondrial distribution and morphology protein 34 (MDM34, P53083); Phosphatidate cytidylyltransferase (CDS1, P38221); Mitochondrial distribution and morphology protein 35 (MDM35, O60200); Maintenance of mitochondrial morphology protein 1 (MMM1, P41800); Mitochondrial distribution and morphology protein 10 (MDM10, P18409); Mitochondrial distribution and morphology protein 12 (MDM12, Q92328); Cardiolipin synthase (CMP-forming) (CRD1, Q07560); lipase Cldp1 (CENPK1137D_3078, N1P9W4); transacylase Taz1p (CENPK1137D_1833, N1NWI7)

## Metabolites
(2E)-Hexadecenoyl-CoA; 1-MLCL(0:0/16:0/16:0/16:0); 1-palmitoylglycerol 3-phosphate; 2-MLCL(16:0/16:0/16:0/0:0); CDP-DG(14:1(9Z)/14:1(11Z)); CDP-DG(18:0/22:1(9Z)); CL(14:1(9Z)/14:1(11Z)/18:0/22:1(9Z)); Coenzyme A; Cytidine monophosphate; Cytidine triphosphate; Glycerol 3-phosphate; Glycerone phosphate; Hydrogen Ion; NADP; NADPH; PA(14:1(9Z)/14:1(11Z)); PG(16:0/16:0); PGP(16:0/16:0); Palmityl-CoA; Phosphate; Pyrophosphate; Water

## Steps
1. Hydrogen Ion + Glycerone phosphate + NADPH => NADP + Glycerol 3-phosphate
2. (2E)-Hexadecenoyl-CoA + Glycerol 3-phosphate => Coenzyme A + 1-palmitoylglycerol 3-phosphate; enzyme: Glycerol-3-phosphate O-acyltransferase (GPT2, SCT1)
3. Palmityl-CoA + 1-palmitoylglycerol 3-phosphate => Coenzyme A + PA(14:1(9Z)/14:1(11Z)); enzyme: oleoyl-CoA: lysophosphatidate acyltransferase (LOA1, ALE1, TGL4, SLC1, TGL5)
4. Transport: PA(14:1(9Z)/14:1(11Z)) [Endoplasmic Reticulum] => PA(14:1(9Z)/14:1(11Z)) [Mitochondrial Outer Membrane]; transporter: ERMES COMPLEX (MMM1, MDM12, MDM10, MDM34)
5. Transport: PA(14:1(9Z)/14:1(11Z)) [Mitochondrial Outer Membrane] => PA(14:1(9Z)/14:1(11Z)) [Inner Membrane]; transporter: Ups1/Mdm35p heterodimer (UPS1, MDM35)
6. Cytidine triphosphate + Hydrogen Ion + PA(14:1(9Z)/14:1(11Z)) => CDP-DG(14:1(9Z)/14:1(11Z)) + Pyrophosphate; enzyme: Phosphatidate cytidylyltransferase (CDS1, TAM41); EC 2.7.7.41
7. CDP-DG(14:1(9Z)/14:1(11Z)) + Glycerol 3-phosphate => Cytidine monophosphate + PGP(16:0/16:0) + Hydrogen Ion; enzyme: CDP-diacylglycerol--glycerol-3-phosphate 3-phosphatidyltransferase (PGS1); EC 2.7.8.5
8. Water + PGP(16:0/16:0) => PG(16:0/16:0) + Phosphate; enzyme: Phosphatidylglycerophosphatase GEP4, mitochondrial (GEP4); EC 3.1.3.27
9. PG(16:0/16:0) + CDP-DG(18:0/22:1(9Z)) => Cytidine monophosphate + Hydrogen Ion + CL(14:1(9Z)/14:1(11Z)/18:0/22:1(9Z)); enzyme: Cardiolipin synthase (CMP-forming) (CRD1); EC 2.7.8.41
10. CL(14:1(9Z)/14:1(11Z)/18:0/22:1(9Z)) => CL(14:1(9Z)/14:1(11Z)/18:0/22:1(9Z)) (the change is not specified)
11. CL(14:1(9Z)/14:1(11Z)/18:0/22:1(9Z)) => 1-MLCL(0:0/16:0/16:0/16:0); enzyme: lipase Cldp1 (CENPK1137D_3078)
12. 1-MLCL(0:0/16:0/16:0/16:0) => 2-MLCL(16:0/16:0/16:0/0:0)
13. 2-MLCL(16:0/16:0/16:0/0:0) => 2-MLCL(16:0/16:0/16:0/0:0) (the change is not specified)
14. 2-MLCL(16:0/16:0/16:0/0:0) => CL(14:1(9Z)/14:1(11Z)/18:0/22:1(9Z)); enzyme: transacylase Taz1p (CENPK1137D_1833)

## References
PMID 8196651, PMID 7961476, PMID 15210723, PMID 7476212, PMID 8789261, PMID 9169874, PMID 11544256, PMID 8196765, PMID 24374639, PMID 7608137, PMID 1332308, PMID 8972579, PMID 8203164

Pathway: Cardiolipin Biosynthesis CL(14:1(9Z)/14:1(11Z)/18:0/22:1(9Z)) (SMP0009613, PW010471)